# Nitrogen metabolism - Mycobacterium tuberculosis EAI5
KEGG pathway mtx00910
Organism: Mycobacterium tuberculosis EAI5 (Prokaryotes > Bacteria > Actinomycetota > Mycobacterium)
Derived from the reference map by orthology, which does not show that the pathway is active here.
Class: Metabolism > Energy metabolism

The biological process of the nitrogen cycle is a complex interplay among different microorganisms catalyzing different reactions, where nitrogen is found in various oxidation states ranging from +5 in nitrate to -3 in ammonia. The core nitrogen cycle involves four reduction pathways and two oxidation pathways. Nitrogen fixation is the process of reducing atmospheric molecular nitrogen to ammonia, a biologically useful reduced form incorporated into amino acids and other vital compounds. The ability of fixing atmospheric nitrogen by the nitrogenase enzyme complex is present in restricted prokaryotes (diazotrophs). The other reduction pathways are assimilatory nitrate reduction and dissimilatory nitrate reduction both for conversion to ammonia, and denitrification. Denitrification is a respiration in which nitrate or nitrite is reduced as a terminal electron acceptor under low oxygen or anoxic conditions, producing gaseous nitrogen compounds (N2, NO and N2O) to the atmosphere. The two oxidation pathways are nitrification and anaerobic ammonium oxidation (anammox). Nitrification is the oxidation of ammonia (NH3) with oxygen into nitrite followed by the oxidation of nitrite into nitrate. The first step is performed by ammonia-oxidizing microorganisms (e.g., Nitrosomonas and Nitrosococcus) and the second step by nitrite-oxidizing microorganisms (e.g., Nitrobacter). Anammox is a biochemical process of oxidizing ammonium (NH4+) into dinitrogen gas (N2) using nitrite as an electron acceptor. It occurs in the anammoxosome, a membrane bound compartment inside the cytoplasm, of anammox bacteria (e.g., Planctomycetes).

## Dissimilatory nitrate reduction, nitrate => ammonia (module M00530, complete in this genome)
(1) Nitrate => Nitrite. Nitrite + Acceptor + H2O <=> Nitrate + Reduced acceptor (R00798, EC 1.7.99.-). Catalysed by nitrate reductase / nitrite oxidoreductase, alpha subunit: narZ (M943_06100); nitrate reductase / nitrite oxidoreductase, beta subunit: narY (M943_06105); nitrate reductase gamma subunit: M943_06115. Alternatively: Nitrate + Hydroquinone <=> Nitrite + Quinone + H2O (R09497, EC 1.7.5.1). Catalysed by nitrate reductase / nitrite oxidoreductase, alpha subunit: narZ; nitrate reductase / nitrite oxidoreductase, beta subunit: narY; nitrate reductase gamma subunit: M943_06115.
(2) Nitrite => Ammonia. Ammonia + 3 NAD+ + 2 H2O <=> Nitrite + 3 NADH + 3 H+ (R00787, EC 1.7.1.15). Catalysed by nitrite reductase (NADH) large subunit: M943_01340; nitrite reductase (NADH) small subunit: M943_01345.

## Further reactions
- Ammonia => L-Glutamine. ATP + L-Glutamate + Ammonia <=> ADP + Orthophosphate + L-Glutamine (R00253, EC 6.3.1.2). Catalysed by glutamine synthetase: M943_09755, M943_14760, M943_11490, M943_11500.
- L-Glutamate <=> Ammonia. L-Glutamate + NAD+ + H2O <=> 2-Oxoglutarate + Ammonia + NADH + H+ (R00243, EC 1.4.1.2). Catalysed by glutamate dehydrogenase: M943_12795.
- L-Glutamate <=> Ammonia. L-Glutamate + NADP+ + H2O <=> 2-Oxoglutarate + Ammonia + NADPH + H+ (R00248, EC 1.4.1.13). Catalysed by glutamate synthase (NADPH) large chain: M943_19830; glutamate synthase (NADPH) small chain: gltD (M943_19825).
- L-Glutamine => L-Glutamate. 2 L-Glutamate + NADP+ <=> L-Glutamine + 2-Oxoglutarate + NADPH + H+ (R00114, EC 1.4.1.13). Catalysed by glutamate synthase (NADPH) large chain: M943_19830; glutamate synthase (NADPH) small chain: gltD.
- CO2 => HCO3-. HCO3- + H+ <=> CO2 + H2O (R10092, EC 4.2.1.1). Catalysed by carbonic anhydrase: M943_06705, M943_18450, M943_16915.
- 2-Nitropropane => Nitrite. Ethylnitronate + Oxygen + Reduced FMN <=> Acetaldehyde + Nitrite + FMN + H2O (R00025, EC 1.13.12.16). Catalysed by nitronate monooxygenase: M943_14365, M943_00140.

## Other genes on the map
- M943_09060: MFS transporter [K02575]
- M943_01380: major facilitator transporter [K02575]
- M943_01410: nitrate transporter [K02575]
- M943_12030: major facilitator transporter [K02575]

## Modules complete in this genome
- Dissimilatory nitrate reduction, nitrate => ammonia (M00530)
